Reactions with no subsystem in Desulfurococcus mucosus (strain ATCC 35584 / DSM 2162 / JCM 9187 / O7/1) (part 2 of 2)
Subsystem of Path2Models BMID000000141869, a genome-scale metabolic model of Desulfurococcus mucosus (strain ATCC 35584 / DSM 2162 / JCM 9187 / O7/1). It holds 181 reactions and 155 genes.

83. MNXR5632_i, EC 1.1.1.-, 1.1.1.42
   H(+) + oxalatosuccinate(3-) + NADPH <=> D-threo-isocitrate(3-) + NADP(+)  (intracellular)

84. MNXR444_i, EC 4.2.1.3
   H2O + cis-aconitate(3-) <=> D-threo-isocitrate(3-)  (intracellular)
   Genes: MetaCyc_GHQE_712_MONOMER

85. RXN-14047
   citrate <=> D-threo-isocitrate(3-)  (intracellular)
   Genes: MetaCyc_GHQE_712_MONOMER

86. MNXR24381_i, EC 1.3.1.-
   a (1'-hydroxy-3',5'-dioxo-2'-(3''-oxobutanoyl)cyclohexyl)-3,5-dioxohexanethioate-[PKS-acp] + NADPH <=> a (1',5'-dihydroxy-3'-oxo-2'-(3''-oxobutanoyl)cyclohexyl)-3,5-dioxohexanethioate-[PKS-acp] + NADP(+)  (intracellular)
   Genes: MetaCyc_GHQE_944_MONOMER or MetaCyc_GHQE_1302_MONOMER

87. 3-(indol-3-yl)pyruvate:ferredoxin oxidoreductase (decarboxylating,CoA-indole-acetylating), EC 1.2.7.8
   CO(2) + reduced ferredoxin + indol-3-ylacetyl-CoA(4-) <=> CoA + oxidized ferredoxin + 3-(indol-3-yl)pyruvate  (intracellular)
   Genes: MetaCyc_GHQE_787_MONOMER

88. MNXR20389_i, EC 1.4.4.2
   glycine + a [glycine-cleavage complex H protein] N6-lipoyl-L-lysine <=> a [glycine-cleavage complex H protein] N6-aminomethyldihydrolipoyl-L-lysine + CO(2)  (intracellular)
   Genes: MetaCyc_GHQE_695_MONOMER or MetaCyc_GHQE_696_MONOMER

89. MNXR36946_i, EC 3.6.1.19
   H2O + ribonucleoside triphosphate <=> H(+) + diphosphate(3-) + a nucleoside monophosphate  (intracellular)
   Genes: MetaCyc_GHQE_1232_MONOMER

90. MNXR62054_i, EC 3.6.1.9
   H2O + a dinucleotide (nucleic acid) <=> 2 H(+) + 2 a nucleoside monophosphate  (intracellular)
   Genes: MetaCyc_GHQE_465_MONOMER

91. MNXR61655_i, EC 3.1.26.4
   H2O + a RNA-DNA hybrid <=> DNA + a nucleoside monophosphate  (intracellular)
   Genes: MetaCyc_GHQE_161_MONOMER

92. Deoxynucleoside triphosphate:DNA deoxynucleotidyltransferase, EC 2.7.7.31, 2.7.7.49, 2.7.7.7
   2'-deoxyribonucleoside triphosphate + DNA <=> diphosphate(3-) + DNA  (intracellular)
   Genes: MetaCyc_GHQE_1325_MONOMER or MetaCyc_GHQE_1351_MONOMER

93. MNXR63502_i, EC 2.7.7.75
   H(+) + ATP + molybdopterin(3-) <=> diphosphate(3-) + adenylyl-molybdopterin  (intracellular)

94. adenylyl-molybdopterin:molybdate molybdate transferase (AMP-forming), EC 2.10.1.1
   H(+) + molybdic acid + adenylyl-molybdopterin <=> 3 H(+) + AMP + H2O + MoO2-molybdopterin cofactor  (intracellular)
   Genes: MetaCyc_GHQE_471_MONOMER

95. MNXR63933_i, EC 2.7.7.76
   H(+) + diphosphate(3-) + Mo(VI)-molybdopterin cytosine dinucleotide <=> H(+) + MoO2-molybdopterin cofactor + CTP(3-)  (intracellular)
   Genes: MetaCyc_GHQE_504_MONOMER

96. MNXR24844_i, EC 2.7.7.72
   ATP + a tRNA precursor + 2 CTP(3-) <=> 3 diphosphate(3-) + a tRNA containing a 3' CCA end  (intracellular)
   Genes: MetaCyc_GHQE_600_MONOMER

97. MNXR20824_i, EC 3.5.4.n2
   H2O + GTP <=> H(+) + diphosphate(3-) + 7,8-dihydro-D-neopterin 2',3'-cyclic phosphate(1-) + formate  (intracellular)
   Genes: MetaCyc_GHQE_994_MONOMER or MetaCyc_GHQE_995_MONOMER

98. MNXR22084_i
   H2O + 7,8-dihydro-D-neopterin 2',3'-cyclic phosphate(1-) <=> H(+) + 7,8-dihydroneopterin 2'-phosphate  (intracellular)

99. MNXR22085_i, EC 3.6.1.-
   phosphate + 7,8-dihydroneopterin <=> 7,8-dihydroneopterin 2'-phosphate + H2O  (intracellular)

100. MNXR1579_i
   H2O + 7,8-dihydro-D-neopterin 2',3'-cyclic phosphate(1-) <=> H(+) + 7,8-dihydroneopterin 3'-phosphate(2-)  (intracellular)

101. GTP 7,8-8,9-dihydrolase, EC 3.5.4.16
   H2O + GTP <=> H(+) + formate + 7,8-dihydroneopterin 3'-triphosphate(4-)  (intracellular)
   Genes: MetaCyc_GHQE_994_MONOMER or MetaCyc_GHQE_995_MONOMER

102. MNXR14612_i, EC 2.7.7.48, 2.7.7.6
   diphosphate(3-) + RNA <=> RNA + ribonucleoside triphosphate  (intracellular)
   Genes: MetaCyc_GHQE_34_MONOMER or MetaCyc_GHQE_46_MONOMER or MetaCyc_GHQE_240_MONOMER or MetaCyc_GHQE_1283_MONOMER or MetaCyc_GHQE_1385_MONOMER or MetaCyc_GHQE_1386_MONOMER or MetaCyc_GHQE_1399_MONOMER or MetaCyc_GHQE_1403_MONOMER or MetaCyc_GHQE_1415_MONOMER or MetaCyc_GHQE_1416_MONOMER or MetaCyc_GHQE_1417_MONOMER or MetaCyc_GHQE_1418_MONOMER

103. NTP phosphohydrolase, EC 3.6.1.15, 3.6.4.13
   H2O + ribonucleoside triphosphate <=> 2 H(+) + ribonucleoside diphosphate + phosphate  (intracellular)
   Genes: MetaCyc_GHQE_883_MONOMER

104. MNXR20777_i, EC 6.5.1.4
   diphosphate(3-) + Cyclic-Phosphate-Terminated-RNAs + AMP <=> 3-Prime-Phosphate-Terminated-RNAs + ATP  (intracellular)
   Genes: MetaCyc_GHQE_1315_MONOMER

105. diphosphate phosphohydrolase, EC 3.6.1.1
   H(+) + 2 phosphate <=> diphosphate(3-) + H2O  (intracellular)
   Genes: MetaCyc_GHQE_1082_MONOMER

106. MNXR61937_i, EC 6.5.1.1
   diphosphate(3-) + AMP + deoxyribonucleotide <=> deoxyribonucleotide + ATP + (deoxynucleotides)(m)  (intracellular)
   Genes: MetaCyc_GHQE_680_MONOMER

107. MNXR21418_i, EC 2.7.7.80
   a carboxy-adenylated small subunit of molybdopterin synthase + diphosphate(3-) <=> a small subunit of molybdopterin synthase + ATP  (intracellular)

108. MNXR24304_i, EC 2.1.3.-
   diphosphate(3-) + AMP + MONOMER0-4166 + phosphate <=> carbamoyl phosphate(2-) + EG10487-MONOMER + ATP  (intracellular)
   Genes: MetaCyc_GHQE_838_MONOMER

109. MNXR20176_i, EC 6.3.4.15
   a biotinylated [BCCP monomer] + diphosphate(3-) + AMP <=> a [biotin-carboxyl-carrier protein monomer] + ATP + biotin  (intracellular)
   Genes: MetaCyc_GHQE_217_MONOMER or MetaCyc_GHQE_285_MONOMER

110. MNXR24363_i
   H2O + dCTP(3-) + an oxidized flavodoxin <=> a reduced flavodoxin + CTP(3-)  (intracellular)

111. MNXR24364_i
   H2O + an oxidized flavodoxin + dUTP(3-) <=> UTP (3-) + a reduced flavodoxin  (intracellular)

112. MNXR24365_i
   H2O + dATP + an oxidized flavodoxin <=> ATP + a reduced flavodoxin  (intracellular)

113. MNXR26379_i, EC 1.17.1.4
   2 H(+) + NADH(2-) + urate <=> 9H-xanthine + H2O + NAD(+)  (intracellular)
   Genes: MetaCyc_GHQE_799_MONOMER

114. MNXR63912_i, EC 1.6.5.3, 1.6.5.9
   H(+) + NADH(2-) + L-glutamine residue <=> an ubiquinol + NAD(+)  (intracellular)
   Genes: MetaCyc_GHQE_108_MONOMER or MetaCyc_GHQE_829_MONOMER or MetaCyc_GHQE_1033_MONOMER

115. MNXR61961_i, EC 1.1.5.2
   beta-D-glucose + L-glutamine residue <=> an ubiquinol + D-glucono-1,5-lactone  (intracellular)

116. MNXR63948_i, EC 1.3.5.2, 1.3.99.11
   (S)-dihydroorotate + L-glutamine residue <=> an ubiquinol + orotate  (intracellular)
   Genes: MetaCyc_GHQE_863_MONOMER

117. MNXR62045_i, EC 1.6.5.3
   5 H(+) + NADH(2-) + L-glutamine residue <=> 4 H(+) + an ubiquinol + NAD(+)  (intracellular)
   Genes: MetaCyc_GHQE_57_MONOMER or MetaCyc_GHQE_108_MONOMER or MetaCyc_GHQE_829_MONOMER or MetaCyc_GHQE_834_MONOMER or MetaCyc_GHQE_836_MONOMER or MetaCyc_GHQE_1026_MONOMER or MetaCyc_GHQE_1033_MONOMER or MetaCyc_GHQE_58_MONOMER or MetaCyc_GHQE_825_MONOMER or MetaCyc_GHQE_1036_MONOMER

118. R09093
   (6R)-5,10-methylenetetrahydrofolate + H2O <=> formaldehyde + (6S)-5,6,7,8-tetrahydrofolate  (intracellular)

119. MNXR22348_i
   NADH(2-) + H2O <=> (6S)-6beta-hydroxy-1,4,5,6-tetrahydronicotinamide adenine dinucleotide  (intracellular)

120. MNXR22349_i
   NADH(2-) + H2O <=> (6R)-6beta-hydroxy-1,4,5,6-tetrahydronicotinamide adenine dinucleotide  (intracellular)

121. MNXR9877_i, EC 3.6.1.18, 3.6.1.22, 3.6.1.9
   2 H(+) + AMP + NMNH <=> NADH(2-) + H2O  (intracellular)
   Genes: MetaCyc_GHQE_465_MONOMER

122. MNXR19372_i, EC 2.3.1.128
   CoA + a ribosomal protein-N-acetyl-L-alanine <=> acetyl-CoA(4-) + a ribosomal protein-L-alanine  (intracellular)
   Genes: MetaCyc_GHQE_758_MONOMER

123. MNXR24255_i
   beta-D-ribose <=> aldehydo-D-ribose  (intracellular)

124. MNXR5507_i, EC 3.2.2.-
   H2O + cytidine <=> aldehydo-D-ribose + cytosine  (intracellular)

125. MNXR37313_i
   beta-D-glucose 1-phosphate(2-) <=> alpha-D-glucose 1-phosphate(2-)  (intracellular)

126. 1,4-alpha-D-Glucan:orthophosphate alpha-D-glucosyltransferase, EC 2.4.1.1
   linear maltodextrin + phosphate <=> linear maltodextrin + alpha-D-glucose 1-phosphate(2-)  (intracellular)

127. MNXR62565_i, EC 3.2.1.-
   starch + H2O <=> D-glucopyranose + linear maltodextrin + beta-maltose  (intracellular)
   Genes: MetaCyc_GHQE_352_MONOMER or MetaCyc_GHQE_670_MONOMER or MetaCyc_GHQE_773_MONOMER

128. MNXR61690_i, EC 3.2.1.141
   alpha,alpha-trehalose + linear maltodextrin <=> a maltooligosyl-trehalose  (intracellular)
   Genes: MetaCyc_GHQE_352_MONOMER or MetaCyc_GHQE_670_MONOMER or MetaCyc_GHQE_773_MONOMER

129. MNXR61837_i, EC 5.4.99.15
   linear maltodextrin <=> a maltooligosyl-trehalose  (intracellular)
   Genes: MetaCyc_GHQE_670_MONOMER

130. MNXR62566_i, EC 2.4.1.25
   linear maltodextrin + alpha-D-glucose <=> linear maltodextrin + beta-maltose  (intracellular)
   Genes: MetaCyc_GHQE_775_MONOMER

131. MNXR63227_i, EC 3.2.1.68
   H2O + glycogen <=> linear maltodextrin  (intracellular)

132. MNXR39720_i, EC 3.2.1.20
   H2O + alpha-maltotriose <=> beta-maltose + alpha-D-glucose  (intracellular)
   Genes: MetaCyc_GHQE_337_MONOMER

133. MNXR39730_i, EC 2.4.1.25
   beta-D-glucose + alpha-maltotetraose <=> alpha-maltotriose + beta-maltose  (intracellular)

134. MNXR61672_i, EC 3.2.1.1
   starch + H2O <=> glucose + beta-maltose  (intracellular)
   Genes: MetaCyc_GHQE_352_MONOMER or MetaCyc_GHQE_670_MONOMER or MetaCyc_GHQE_773_MONOMER or MetaCyc_GHQE_113_MONOMER or MetaCyc_GHQE_774_MONOMER or MetaCyc_GHQE_775_MONOMER

135. MNXR39737_i, EC 2.4.1.1
   alpha-maltotriose + alpha-D-glucose 1-phosphate(2-) <=> alpha-maltotetraose + phosphate  (intracellular)

136. MNXR63884_i, EC 3.2.1.33
   H2O + limit dextrin <=> alpha-maltotetraose + a debranched limit dextrin  (intracellular)

137. MNXR14470_i, EC 3.2.1.-, 3.2.1.20, 3.2.1.3
   H2O + nigerose <=> 2 alpha-D-glucose  (intracellular)
   Genes: MetaCyc_GHQE_29_MONOMER or MetaCyc_GHQE_777_MONOMER

138. MNXR62020_i, EC 3.2.1.20
   H2O + alpha-D-glucose <=> alpha-D-glucose + alpha-D-glucose  (intracellular)
   Genes: MetaCyc_GHQE_337_MONOMER

139. MNXR14493_i, EC 3.2.1.107, 3.2.1.20, 3.2.1.22, 3.2.1.48, 3.2.1.84
   H2O + alpha-maltose <=> 2 alpha-D-glucose  (intracellular)
   Genes: MetaCyc_GHQE_337_MONOMER

140. MNXR61869_i, EC 3.2.1.1
   H2O + alpha-D-glucose <=> alpha-maltopentaose + alpha-D-glucose  (intracellular)
   Genes: MetaCyc_GHQE_352_MONOMER or MetaCyc_GHQE_670_MONOMER or MetaCyc_GHQE_773_MONOMER or MetaCyc_GHQE_113_MONOMER or MetaCyc_GHQE_774_MONOMER or MetaCyc_GHQE_775_MONOMER

141. MNXR61734_i, EC 3.2.1.1, 3.2.1.98
   H2O + alpha-D-glucose <=> alpha-maltohexaose + alpha-D-glucose  (intracellular)
   Genes: MetaCyc_GHQE_352_MONOMER or MetaCyc_GHQE_670_MONOMER or MetaCyc_GHQE_773_MONOMER or MetaCyc_GHQE_113_MONOMER or MetaCyc_GHQE_774_MONOMER or MetaCyc_GHQE_775_MONOMER

142. D-Glucose-1-phosphate phosphohydrolase, EC 3.1.3.10
   H2O + alpha-D-glucose 1-phosphate(2-) <=> D-glucopyranose + phosphate  (intracellular)

143. MNXR61973_i, EC 2.4.1.1
   limit dextrin + alpha-D-glucose 1-phosphate(2-) <=> glycogen + phosphate  (intracellular)

144. MNXR2316_i, EC 6.3.3.2
   (6R)-5,10-methenyltetrahydrofolate + ADP + phosphate <=> (6S)-5-formyltetrahydrofolate(2-) + ATP  (intracellular)
   Genes: MetaCyc_GHQE_1243_MONOMER

145. MNXR48354_i, EC 5.4.99.12
   a tRNA pseudouridine38-40 <=> a tRNA uridine38-40  (intracellular)
   Genes: MetaCyc_GHQE_1124_MONOMER

146. MNXR61737_i, EC 3.2.2.17
   a DNA containing pyrimidine dimer + H2O <=> a DNA containing abasic site  (intracellular)
   Genes: MetaCyc_GHQE_1047_MONOMER

147. MNXR20028_i, EC 4.2.99.18
   a 3'-terminal unsaturated sugar + a 5'-phosphopolynucleotide <=> a DNA containing abasic site  (intracellular)
   Genes: MetaCyc_GHQE_756_MONOMER

148. MNXR63001_i
   L-glutamate + N-acetylglutaminylglutamine amide <=> L-glutamine zwitterion + N-acetylglutaminylglutamine  (intracellular)
   Genes: MetaCyc_GHQE_856_MONOMER

149. MNXR23440_i
   H2O + 7H-purine <=> 2 H(+) + hypoxanthine  (intracellular)
   Genes: MetaCyc_GHQE_800_MONOMER

150. MNXR23438_i
   H2O + 7H-purine <=> 2 H(+) + 8-hydroxypurine  (intracellular)
   Genes: MetaCyc_GHQE_800_MONOMER

151. MNXR55880_i, EC 5.3.1.n2
   D-ribulose 1,5-bisphosphate(4-) <=> alpha-D-ribose 1,5-bisphosphate  (intracellular)
   Genes: MetaCyc_GHQE_733_MONOMER

152. MNXR63621_i
   adenine + alpha-D-ribose 1,5-bisphosphate <=> AMP + phosphate  (intracellular)
   Genes: MetaCyc_GHQE_306_MONOMER

153. MNXR24206_i, EC 2.7.7.-
   an insertion sequence element IS30 <=> an insertion sequence IS30 with integrated transposon  (intracellular)
   Genes: MetaCyc_GHQE_687_MONOMER

154. Acyl phosphate phosphohydrolase, EC 3.6.1.7
   H(+) + fatty acid anion + phosphate <=> acyl monophosphate + H2O  (intracellular)
   Genes: MetaCyc_GHQE_466_MONOMER

155. MNXR21891_i, EC 3.1.4.-
   H2O + ADP ribose 1'',2''-cyclic phosphate <=> H(+) + ADP-D-ribose 1''-phosphate(4-)  (intracellular)

156. MNXR9408_i, EC 3.1.3.84
   H2O + ADP-D-ribose 1''-phosphate(4-) <=> ADP-D-ribose + phosphate  (intracellular)

157. MNXR61838_i, EC 5.99.1.3
   ATP + double-stranded DNA <=> a negatively supercoiled DNA + ADP + phosphate  (intracellular)
   Genes: MetaCyc_GHQE_897_MONOMER or MetaCyc_GHQE_1241_MONOMER or MetaCyc_GHQE_1242_MONOMER or MetaCyc_GHQE_1266_MONOMER

158. MNXR20040_i, EC 5.99.1.2
   a negatively supercoiled DNA <=> a relaxed DNA  (intracellular)
   Genes: MetaCyc_GHQE_1064_MONOMER

159. MNXR24308_i, EC 3.1.26.5
   a tRNA precursor with a 5' extension <=> a single-stranded RNA + an uncharged tRNA  (intracellular)
   Genes: MetaCyc_GHQE_1156_MONOMER or MetaCyc_GHQE_1209_MONOMER

160. MNXR19665_i, EC 3.1.26.5
   a tRNA precursor with a 5' extension and a short 3' extension <=> a single-stranded RNA + a tRNA precursor with a short 3' extension  (intracellular)
   Genes: MetaCyc_GHQE_1156_MONOMER or MetaCyc_GHQE_1209_MONOMER

161. MNXR62606_i, EC 3.1.1.29
   H2O + Asn-tRNA(Asn) <=> 2 H(+) + L-asparagine zwitterion + tRNA(Asn)  (intracellular)
   Genes: MetaCyc_GHQE_1125_MONOMER

162. MNXR61873_i, EC 3.1.1.29
   H2O + N-substituted aminoacyl-tRNA <=> an N-substituted amino acid + polynucleotide  (intracellular)
   Genes: MetaCyc_GHQE_1125_MONOMER

163. MNXR64187_i, EC 6.2.1.5
   ADP + phosphate + succinyl-CoA <=> CoA + succinate(2-) + ATP  (intracellular)
   Genes: MetaCyc_GHQE_1084_MONOMER or MetaCyc_GHQE_1085_MONOMER

164. MNXR23659_i, EC 2.3.2.2
   hypoglycin A + glutathione <=> hypoglycin B + L-cysteinylglycine  (intracellular)
   Genes: MetaCyc_GHQE_1005_MONOMER

165. MNXR56429_i, EC 3.1.3.3
   H(+) + serine zwitterion + phosphate <=> H(+) + O-phosphonatooxyserine(2-) + H2O  (intracellular)
   Genes: MetaCyc_GHQE_879_MONOMER

166. MNXR22478_i, EC 3.2.1.1
   starch + H2O <=> a large-branched glucan  (intracellular)
   Genes: MetaCyc_GHQE_352_MONOMER or MetaCyc_GHQE_670_MONOMER or MetaCyc_GHQE_773_MONOMER or MetaCyc_GHQE_113_MONOMER or MetaCyc_GHQE_774_MONOMER or MetaCyc_GHQE_775_MONOMER

167. MNXR22480_i, EC 3.2.1.1
   H2O + a long-linear glucan <=> a short glucan  (intracellular)
   Genes: MetaCyc_GHQE_352_MONOMER or MetaCyc_GHQE_670_MONOMER or MetaCyc_GHQE_773_MONOMER or MetaCyc_GHQE_113_MONOMER or MetaCyc_GHQE_774_MONOMER or MetaCyc_GHQE_775_MONOMER

168. MNXR24138_i, EC 4.2.99.18
   a DNA containing a apyrimidinic site <=> a damaged DNA pyrimidine  (intracellular)
   Genes: MetaCyc_GHQE_756_MONOMER

169. MNXR61653_i, EC 3.1.26.11
   H2O + a tRNA precursor <=> mature tRNA + a single-stranded oligoribonucleotide  (intracellular)
   Genes: MetaCyc_GHQE_604_MONOMER

170. MNXR61591_i, EC 2.4.1.83
   H(+) + a dolichyl phosphate + GDP-alpha-D-mannose <=> GDP(2-) + a dolichyl β-D-mannosyl phosphate  (intracellular)
   Genes: MetaCyc_GHQE_365_MONOMER

171. MNXR49662_i, EC 3.2.1.4
   cellodextrin <=> cellulose + H2O  (intracellular)
   Genes: MetaCyc_GHQE_29_MONOMER or MetaCyc_GHQE_777_MONOMER or MetaCyc_GHQE_351_MONOMER

172. MNXR63873_i, EC 2.7.7.-
   single-stranded DNA <=> a short RNA Segment  (intracellular)
   Genes: MetaCyc_GHQE_48_MONOMER or MetaCyc_GHQE_950_MONOMER or MetaCyc_GHQE_1322_MONOMER

173. MNXR49336_i, EC 5.2.1.8
   peptidylproline (ω = 180) <=> peptidylproline (ω = 0)  (intracellular)
   Genes: MetaCyc_GHQE_1320_MONOMER

174. MNXR20666_i, EC 3.1.3.48
   H2O + a protein-L-tyrosine phosphate <=> a [protein]-L-tyrosine + phosphate  (intracellular)
   Genes: MetaCyc_GHQE_622_MONOMER

175. rubredoxin:superoxide oxidoreductase, EC 1.15.1.2
   2 H(+) + superoxide + a reduced rubredoxin <=> hydrogen peroxide + an oxidized rubredoxin  (intracellular)
   Genes: MetaCyc_GHQE_847_MONOMER

176. BIOMASS_REACTION
   glycine + L-tyrosine zwitterion + L-aspartate(1-) + L-lysinium(1+) + L-threonine zwitterion + L-isoleucine zwitterion + L-leucine zwitterion + L-valine zwitterion + L-argininium(1+) + L-asparagine zwitterion + glutamate(1-) + L-glutamine zwitterion + L-proline + L-histidine zwitterion + L-alanine zwitterion + L-serine + L-cysteine zwitterion + L-methionine zwitterion + L-phenylalanine + L-tryptophan zwitterion + AMP + GMP(3-) + CMP + UMP(2-) + dAMP + dGMP(2-) + dCMP(2-) + dTMP + glycogen + ATP => ADP + phosphate + biomass  (biomass)

177. ATP:protein phosphotransferase, EC 2.7.1.13, 2.7.11.1, 2.7.11.10, 2.7.11.11, 2.7.11.12, 2.7.11.13, 2.7.11.17, 2.7.11.21, 2.7.11.22, 2.7.11.24, 2.7.11.25, 2.7.11.30, 2.7.11.8, 2.7.11.9, 2.7.12.1, 2.7.12.2
   ATP + protein polypeptide chain <=> a phosphoprotein + ADP  (intracellular)
   Genes: MetaCyc_GHQE_933_MONOMER or MetaCyc_GHQE_204_MONOMER or MetaCyc_GHQE_1135_MONOMER

178. Phosphoprotein phosphohydrolase, EC 3.1.3.16
   H2O + a phosphoprotein <=> protein polypeptide chain + phosphate  (intracellular)
   Genes: MetaCyc_GHQE_622_MONOMER or MetaCyc_GHQE_1056_MONOMER

179. MNXR62119_i, EC 1.17.4.-
   CDP + an oxidized NrdH glutaredoxin-like protein <=> H2O + dCDP + a reduced NrdH glutaredoxin-like protein  (intracellular)

180. MNXR63986_i, EC 1.17.4.-
   UDP + a reduced NrdH glutaredoxin-like protein <=> H2O + dUDP + an oxidized NrdH glutaredoxin-like protein  (intracellular)

181. MNXR63987_i, EC 1.17.4.-
   H2O + dADP + an oxidized NrdH glutaredoxin-like protein <=> ADP + a reduced NrdH glutaredoxin-like protein  (intracellular)